OCT_reduced_model_CF_WT_P2_Bio143 (LewisLabUCSD/iCHO3K): PORPHYRIN METABOLISM
Organism: an organism or community that the file does not name
13 reactions and 13 genes.

1. 5-Aminolevulinate mitochondrial transport
   5-amino-4-oxopentanoate [cytosol] <-> 5-amino-4-oxopentanoate [mitochondrion]
   Genes: Slc25a38

2. Heme oxygenase 1, EC 1.14.99.3
   5 H+ + 3 o2 + 3 NADPH + protoheme c34h30fen4o4 -> 3 h2o + 3 NADP+ + carbon monoxide + biliverdin cytosol + iron (fe2+)  (cytosol)
   Genes: Hmox1 or Hmox2

3. Nad(p)h biliverdin reductase, EC 1.3.1.24
   H+ + NADPH + biliverdin cytosol -> NADP+ + bilirubin cytosol  (cytosol)
   Genes: Blvrb or Blvra

4. Nadh biliverdin reductase, EC 1.3.1.24
   H+ + NADH + biliverdin cytosol -> NAD+ + bilirubin cytosol  (cytosol)
   Genes: Blvrb or Blvra

5. porphobilinogen synthase, EC 4.2.1.24
   2 5-amino-4-oxopentanoate -> H+ + 2 h2o + porphobilinogen  (cytosol)
   Genes: Alad

6. hydroxymethylbilane synthase, EC 2.5.1.61, 4.3.1.8
   h2o + 4 porphobilinogen -> 4 ammonium + hydroxymethylbilane  (cytosol)
   Genes: Hmbs

7. uroporphyrinogen-III synthase, EC 4.2.1.75
   hydroxymethylbilane -> h2o + uroporphyrinogen iii  (cytosol)
   Genes: Uros

8. uroporphyrinogen decarboxylase (uroporphyrinogen III), EC 4.1.1.37
   4 H+ + uroporphyrinogen iii -> 4 co2 + coproporphyrinogen iii  (cytosol)
   Genes: Urod

9. coproporphyrinogen oxidase (O2 required), EC 1.3.3.3
   2 H+ + o2 + coproporphyrinogen iii -> 2 h2o + 2 co2 + protoporphyrinogen ix  (cytosol)
   Genes: Cpox

10. GAUGE-R03222
   3 o2 + protoporphyrinogen ix <-> 3 hydrogen peroxide + protoporphyrin  (cytosol)
   Genes: Ppox

11. protoporphyrinogen IX mitochondrial transport
   protoporphyrinogen ix [cytosol] <-> protoporphyrinogen ix [mitochondrion]
   Genes: Tmem14c

12. protoporphyrinogen oxidase, mitochondrial, EC 1.3.3.4
   3 o2 + 2 protoporphyrinogen ix -> 6 h2o + 2 protoporphyrin  (mitochondrion)
   Genes: Ppox

13. Ferrochelatase, mitochondrial, EC 4.99.1.1
   iron (fe2+) + protoporphyrin -> 2 H+ + protoheme c34h30fen4o4  (mitochondrion)
   Genes: Fech